Nitrogen metabolism in Cereibacter sphaeroides
Subsystem of Rhodobacter_sphaeroides_metabolic_model_iRsp1095 (DanniD3/REI601M_lokaverkefni), a genome-scale metabolic model of Cereibacter sphaeroides. It holds 12 reactions and 16 genes.

reaction | equation | compartment | EC | gene rule | PMID
carbonic anhydrase | HCO3- + H <=> CO2 + H2O | cytosol | - | RSP_1377 | -
acetamidase/formamidase | Formamide + H2O => Formate + NH3 | cytosol | - | RSP_3508 | -
D-amino acid dehydrogenase | D-Phenylalanine + H2O + FAD => Phenylpyruvate + NH3 + FADH2 | cytosol | - | RSP_2316 or RSP_3113 | -
nitric oxide reductase | NADH + H + 2 Nitricoxide => Nitrousoxide + NAD + H2O | cytosol | - | RSP_0321 and RSP_0322 and RSP_0323 and RSP_0324 | -
nitrogenase molybdenum-iron protein | 16 ATP + Nitrogen + 4 Reducedferredoxin + 16 H2O => 16 Orthophosphate + 16 ADP + 4 Oxidizedferredoxin + 2 NH3 + Hydrogen + 6 H | cytosol | - | RSP_0539 and RSP_0540 and RSP_0541 | -
nitrogenase molybdenum-iron protein beta chain | Acetylene + Reducedferredoxin + H + ATP + H2O <=> Ethylene + Oxidizedferredoxin + ADP + Orthophosphate | cytosol | - | RSP_0539 and RSP_0540 and RSP_0541 | -
NADPH-ferredoxin reductase | Reducedferredoxin + NADP + H <=> Oxidizedferredoxin + NADPH | cytosol | - | RSP_1939 | -
RXN0511 | Reducedferredoxin + NAD + H <=> Oxidizedferredoxin + NADH | cytosol | - | RSP_0900 or RSP_2793 | -
amidase | Acetamide + H2O => Acetate + NH3 | cytosol | - | RSP_3526 or RSP_3253 | -
nitrogenase molybdenum-iron protein beta chain | 2 ATP + Reducedferredoxin + 2 H2O => 2 Orthophosphate + 2 ADP + Oxidizedferredoxin + Hydrogen | cytosol | - | RSP_0539 and RSP_0540 and RSP_0541 | -
nitrogenase molybdenum-iron protein beta chain | 16 ATP + Reducedferredoxin + 16 H2O => 16 Orthophosphate + 16 ADP + Oxidizedferredoxin + Hydrogen + 14 H | cytosol | - | RSP_0539 and RSP_0540 and RSP_0541 | -
nitrogenase molybdenum-iron protein beta chain | ATP + Reducedferredoxin + H2O + H => Orthophosphate + ADP + Oxidizedferredoxin + Hydrogen | cytosol | - | RSP_0539 and RSP_0540 and RSP_0541 | -